N10-formyl-tetrahydrofolate biosynthesis in Streptococcus anginosus C238
Subsystem of Generated by homology with MetaCyc database (JunGeng/Microbiota-D3), a genome-scale metabolic model of Streptococcus anginosus C238. It holds 4 reactions and 3 genes.

reaction | equation | compartment | EC | gene rule | PMID
GLYOHMETRANS-RXN: serine hydroxymethyltransferase;5,10-methylenetetrahydrofolate:glycine hydroxymethyltransferase | L-serine + H4PteGlun <-> glycine + (-)CH2H4folate + H2O | system | 2.1.2.1 | WP_003034508.1 | -
1.5.1.20-RXN: 5,10-methylenetetrahydrofolate reductase;methylene tetrahydrofolate reductase | (-)CH2H4folate + NADH + H+ -> 5-METHYL-THF-GLU-N + NAD+ | system | 1.5.1.20 | WP_003037682.1 | -
METHYLENETHFDEHYDROG-NADP-RXN: NADP-dependent methylene tetrahydrofolate dehydrogenase;NADP+-dependent methylenetetrahydrofolate dehydrogenase;NADP-dependent methylenetetrahydrofolate dehydrogenase;5,10-methylenetetrahydrofolate:NADP+ oxidoreductase | (-)CH2H4folate + NADP+ <-> 5-10-METHENYL-THF-GLU-N + NADPH | system | 1.5.1.5 | WP_003036179.1 | -
METHENYLTHFCYCLOHYDRO-RXN: methenyl tetrahydrofolate cyclohydrolase;methenyltetrahydrofolate cyclohydrolase;5,10-methenyltetrahydrofolate 5-hydrolase (decyclizing);5,10-methenyl-tetrahydropteroyl-[gamma-Glu] 5-hydrolase (decyclizing) | 5-10-METHENYL-THF-GLU-N + H2O <-> FORMYL-THF-GLU-N + H+ | system | 3.5.4.9 | WP_003036179.1 | -

Genes: WP_003034508.1, WP_003037682.1, WP_003036179.1